MLST in Haemophilus influenzae Rd KW20
Subsystem of Haemophilus influenzae Rd KW20 SEED model (ModelSEED/ProjectNotebooks), a genome-scale metabolic model of Haemophilus influenzae Rd KW20. It holds 5 reactions and 4 genes.

1. Acetyl-CoA:orthophosphate acetyltransferase, EC 2.3.1.8
   Phosphate + Acetyl-CoA + H+ <-> CoA + Acetylphosphate  (cytosol)
   Genes: peg.1150

2. ATP:(d)GMP phosphotransferase, EC 2.7.4.8
   ATP + dGMP <-> ADP + dGDP  (cytosol)
   Genes: peg.1657

3. ATP:(d)GMP phosphotransferase, EC 2.7.4.8
   ATP + GMP <-> ADP + GDP  (cytosol)
   Genes: peg.1657

4. D-Glyceraldehyde-3-phosphate ketol-isomerase, EC 5.3.1.1
   Glyceraldehyde3-phosphate <-> Glycerone-phosphate  (cytosol)
   Genes: peg.648

5. ATP:carbamate phosphotransferase, EC 2.7.2.2
   ATP + CO2 + NH3 <-> ADP + H+ + Carbamoylphosphate  (cytosol)
   Genes: peg.564

Genes: peg.1150, peg.1657, peg.648, peg.564